One subsystem of Path2Models BMID000000141726, a genome-scale metabolic model of Bacteroides thetaiotaomicron (strain ATCC 29148 / DSM 2079 / NCTC 10582 / E50 / VPI-5482): 23 reactions and 32 genes.
The model assigns no subsystems; reactions are grouped by the KEGG pathway of their KEGG reaction, so a group may be only a fragment of its pathway. Arrows are two-way because the pipeline did not curate directions.

1. ATP:alpha-D-glucose 6-phosphotransferase, EC 2.7.1.1, 2.7.1.2
   H(+) + alpha-D-glucose 6-phosphate(2-) + ADP <-> ATP + alpha-D-glucose  (intracellular)
   Genes: BT_2493 or BT_3600 or BT_4654 or BT_2430

2. Lactose galactohydrolase, EC 3.2.1.108, 3.2.1.23
   H2O + lactose <-> D-galactopyranose + alpha-D-glucose  (intracellular)
   Genes: BT_0461 or BT_0983 or BT_0993 or BT_1626 or BT_3340 or BT_4050 or BT_4241 or BT_4667

3. alpha-D-Glucose 6-phosphate phosphohydrolase, EC 3.1.3.9
   H2O + alpha-D-glucose 6-phosphate(2-) <-> phosphate + alpha-D-glucose  (intracellular)
   Genes: BT_2430 or BT_2493 or BT_3600 or BT_4654

4. R03634, EC 3.2.1.22
   raffinose + D-galactopyranose <-> stachyose + H2O  (intracellular)
   Genes: BT_2851 or BT_3065 or BT_3131 or BT_3133

5. R05549, EC 3.2.1.22
   melibiose + D-galactopyranose <-> manninotriose + H2O  (intracellular)
   Genes: BT_2851 or BT_3065 or BT_3131 or BT_3133

6. Raffinose galactohydrolase, EC 3.2.1.22
   H2O + raffinose <-> sucrose + D-galactopyranose  (intracellular)
   Genes: BT_2851 or BT_3065 or BT_3131 or BT_3133

7. Galactosylglycerol galactohydrolase, EC 3.2.1.22
   H2O + 3-beta-D-galactosyl-sn-glycerol <-> alditol + D-galactopyranose  (intracellular)
   Genes: BT_2851 or BT_3065 or BT_3131 or BT_3133

8. Epimelibiose galactohydrolase, EC 3.2.1.22
   H2O + Epimelibiose <-> D-mannopyranose + D-galactopyranose  (intracellular)
   Genes: BT_2851 or BT_3065 or BT_3131 or BT_3133

9. Melibiitol galactohydrolase, EC 3.2.1.22
   H2O + 1-O-β-D-glucopyranosyl-D-mannitol <-> D-glucitol + D-galactopyranose  (intracellular)
   Genes: BT_2851 or BT_3065 or BT_3131 or BT_3133

10. 3-O-alpha-D-Galactosyl-1D-myo-inositol galactohydrolase, EC 3.2.1.22
   H2O + alpha-D-galactosyl-(1->3)-1D-myo-inositol <-> myo-inositol + D-galactopyranose  (intracellular)
   Genes: BT_2851 or BT_3065 or BT_3131 or BT_3133

11. ATP:D-galactose 1-phosphotransferase, EC 2.7.1.6
   H(+) + alpha-D-galactose 1-phosphate(2-) + ADP <-> ATP + D-galactopyranose  (intracellular)
   Genes: BT_0370

12. Galactan galactohydrolase, EC 3.2.1.23
   H2O + galactan <-> galactan + D-galactopyranose  (intracellular)
   Genes: BT_0290 or BT_0461 or BT_0983 or BT_0993 or BT_1626 or BT_3340 or BT_3654 or BT_4050 or BT_4152 or BT_4241 or BT_4667

13. melibiose galactohydrolase, EC 3.2.1.20, 3.2.1.22
   melibiose + H2O <-> D-glucopyranose + D-galactopyranose  (intracellular)
   Genes: BT_2851 or BT_3065 or BT_3131 or BT_3133

14. sucrose glucohydrolase, EC 3.2.1.10, 3.2.1.20, 3.2.1.26, 3.2.1.48
   sucrose + H2O <-> beta-D-fructofuranose + D-glucopyranose  (intracellular)
   Genes: BT_3086

15. Protein-N(pai)-phosphohistidine:sugar N(pai)-phosphotransferase, EC 2.7.1.69
   2 H(+) + galactitol 1-phosphate + Protein histidine <-> galactitol + Protein N(pi)-phospho-L-histidine  (intracellular)
   Genes: BT_4107

16. ATP:D-tagatose-6-phosphate 1-phosphotransferase, EC 2.7.1.11, 2.7.1.144, 2.7.1.145, 2.7.1.56
   H(+) + D-tagatose 1,6-bisphosphate + ADP <-> ATP + D-tagatofuranose 6-phosphate(2-)  (intracellular)
   Genes: BT_1102 or BT_2062 or BT_3356

17. CTP:D-Tagatose 6-phosphate 1-phosphotransferase, EC 2.7.1.11
   2 H(+) + D-tagatose 1,6-bisphosphate + CDP <-> CTP(3-) + D-tagatofuranose 6-phosphate(2-)  (intracellular)
   Genes: BT_1102 or BT_2062 or BT_3356

18. UTP:D-Tagatose 6-phosphate 1-phosphotransferase, EC 2.7.1.11
   2 H(+) + D-tagatose 1,6-bisphosphate + UDP <-> UTP (3-) + D-tagatofuranose 6-phosphate(2-)  (intracellular)
   Genes: BT_1102 or BT_2062 or BT_3356

19. ITP:D-Tagatose 6-phosphate 1-phosphotransferase, EC 2.7.1.11
   2 H(+) + D-tagatose 1,6-bisphosphate + IDP <-> ITP(3-) + D-tagatofuranose 6-phosphate(2-)  (intracellular)
   Genes: BT_1102 or BT_2062 or BT_3356

20. UTP:alpha-D-glucose-1-phosphate uridylyltransferase, EC 2.7.7.9
   H(+) + diphosphate(3-) + UDP-D-glucose(2-) <-> H(+) + UTP (3-) + alpha-D-glucose 1-phosphate(2-)  (intracellular)
   Genes: MetaCyc_GJXV_465_MONOMER

21. alpha-D-Glucose 1-phosphate 1,6-phosphomutase, EC 5.4.2.10, 5.4.2.2, 5.4.2.5, 5.4.2.6, 5.4.2.8
   alpha-D-glucose 6-phosphate(2-) <-> alpha-D-glucose 1-phosphate(2-)  (intracellular)
   Genes: MetaCyc_GJXV_1577_MONOMER or MetaCyc_GJXV_4026_MONOMER

22. UDP-glucose:alpha-D-galactose-1-phosphate uridylyltransferase, EC 2.7.7.12
   alpha-D-galactose 1-phosphate(2-) + UDP-D-glucose(2-) <-> alpha-D-glucose 1-phosphate(2-) + UDP-alpha-D-galactose  (intracellular)

23. UDP-glucose 4-epimerase, EC 5.1.3.2
   UDP-D-glucose(2-) <-> UDP-alpha-D-galactose  (intracellular)
   Genes: BT_0623 or MetaCyc_GJXV_625_MONOMER or MetaCyc_GJXV_1077_MONOMER or MetaCyc_GJXV_2950_MONOMER

Subsystem: Galactose metabolism